Cardiolipin Biosynthesis CL(18:0/18:1(9Z)/18:1(9Z)/22:0) (SMP0081305, PW082321)

Organism: Arabidopsis thaliana
Category: Metabolite Pathway / Metabolic

Summary
Cardiolipin (CL) is an important component of the inner mitochondrial membrane, and it is essential for the optimal function of numerous enzymes that are involved in mitochondrial energy metabolism (Wikipedia). Cardiolipin biosynthesis occurs mainly in the mitochondria. All membrane-localized enzymes are coloured dark green in the image. First, dihydroxyacetone phosphate (or glycerone phosphate) from glycolysis is used by the chloroplastic enzyme glycerol-3-phosphate dehydrogenase [NAD(+)] to synthesize sn-glycerol 3-phosphate. Second, the mitochondrial enzyme glycerol-3-phosphate acyltransferase esterifies an acyl-group to the sn-1 position of sn-glycerol 3-phosphate to form 1-acyl-sn-glycerol 3-phosphate (lysophosphatidic acid or LPA). Third, the enzyme 1-acyl-sn-glycerol-3-phosphate acyltransferase converts LPA into phosphatidic acid (PA or 1,2-diacyl-sn-glycerol 3-phosphate) by esterifying an acyl-group to the sn-2 position of the glycerol backbone. PA is then transferred to the inner mitochondrial membrane to continue cardiolipin synthesis. Fourth, magnesium-dependent phosphatidate cytidylyltransferase catalyzes the conversion of PA into CDP-diacylglycerol. Fifth, CDP-diacylglycerol--glycerol-3-phosphate 3-phosphatidyltransferase synthesizes phosphatidylglycerophosphate (PGP). Sixth, phosphatidylglycerophosphatase and protein-tyrosine phosphatase dephosphorylates PGP to form phosphatidylglycerol (PG). Last, cardiolipin synthase catalyzes the synthesis of cardiolipin by transferring a phosphatidyl group from a second CDP-diacylglycerol to PG. It requires a divalent metal cation cofactor.

Steps
1. NADH + Dihydroxyacetone phosphate + Hydrogen Ion => NAD + Glycerol 3-phosphate; enzyme: Glycerol-3-phosphate dehydrogenase [NAD(+)], chloroplastic (DHAPRD)
2. Stearoyl-CoA + Glycerol 3-phosphate => Coenzyme A + LPA(18:0/0:0); enzyme: glycerol-3-phosphate acyltransferase 1 (GPAT1)
3. LPA(18:0/0:0) + Oleoyl-CoA => Coenzyme A + PA(18:0/18:1(9Z)); enzyme: 1-acyl-sn-glycerol-3-phosphate acyltransferase 3 (LPAT3)
4. Transport: PA(18:0/18:1(9Z)) [Mitochondrial Outer Membrane] => PA(18:0/18:1(9Z)) [Mitochondrial Inner Membrane]
5. Cytidine triphosphate + PA(18:0/18:1(9Z)) => CDP-DG(18:0/18:1(9Z)) + Pyrophosphate; enzyme: Phosphatidate cytidylyltransferase 1 (CDS1); EC 2.7.7.41
6. CDP-DG(18:0/18:1(9Z)) + Glycerol 3-phosphate => Cytidine monophosphate + PGP(18:0/18:1(9Z)); enzyme: CDP-diacylglycerol--glycerol-3-phosphate 3-phosphatidyltransferase 1, chloroplastic (PGP1); EC 2.7.8.5
7. Water + PGP(18:0/18:1(9Z)) => PG(18:0/18:1(9Z)) + Phosphate; enzyme: Putative dual specificity protein phosphatase DSP8 (AT2G35680)
8. PG(18:0/18:1(9Z)) + CDP-DG(18:1(9Z)/22:0) => Cytidine monophosphate + CL(18:0/18:1(9Z)/18:1(9Z)/22:0); enzyme: Cardiolipin synthase (CMP-forming), mitochondrial (CLS)

Linked pathways
Glycolysis via Dihydroxyacetone phosphate

Proteins
Cardiolipin synthase (CMP-forming), mitochondrial (CLS, Q93YW7); Phosphatidate cytidylyltransferase 1 (CDS1, O04928); 1-acyl-sn-glycerol-3-phosphate acyltransferase 3 (LPAT3, Q9SYC8); Putative dual specificity protein phosphatase DSP8 (AT2G35680, Q9ZQP1); glycerol-3-phosphate acyltransferase 1 (GPAT1, Q9SHJ5); CDP-diacylglycerol--glycerol-3-phosphate 3-phosphatidyltransferase 1, chloroplastic (PGP1, O80952); Glycerol-3-phosphate dehydrogenase [NAD(+)] 1, chloroplastic (DHAPRD, Q9SCX9)

Metabolites
CDP-DG(18:0/18:1(9Z)); CDP-DG(18:1(9Z)/22:0); CL(18:0/18:1(9Z)/18:1(9Z)/22:0); Coenzyme A; Cytidine monophosphate; Cytidine triphosphate; Dihydroxyacetone phosphate; Glycerol 3-phosphate; Hydrogen Ion; LPA(18:0/0:0); NAD; NADH; Oleoyl-CoA; PA(18:0/18:1(9Z)); PG(18:0/18:1(9Z)); PGP(18:0/18:1(9Z)); Phosphate; Pyrophosphate; Stearoyl-CoA; Water

References
PMID 22409430, PMID 22303259, PMID 9628582, PMID 27862469, PMID 14593172, PMID 12897259, PMID 11130712, PMID 14993207, PMID 9085581, PMID 12068104, PMID 10617197